One subsystem of Bacillus_subtilis_subsp._subtilis_str._168_SEED_model (yw595/SEED), a genome-scale metabolic model of Bacillus subtilis subsp. subtilis str. 168: 3 reactions and 3 genes.
The model file names no subsystems; reactions are grouped by the subsystem or pathway that their identifiers have in BiGG, VMH, KEGG or MetaCyc, so a group may be only a fragment of its pathway.

reaction | equation | compartment | EC | gene rule | PMID
3-Oxopropanoate:NAD+ oxidoreductase (decarboxylating, | NAD + CoA + 3-Oxopropanoate <=> NADH + CO2 + Acetyl-CoA | cytosol | 1.2.1.18 | peg.3981 | -
L-Aspartate 1-carboxy-lyase | L-Aspartate + H+ => CO2 + beta-Alanine | cytosol | 4.1.1.15 | peg.2245 | -
(R)-Pantoate:beta-alanine ligase (AMP-forming) | ATP + beta-Alanine + Pantoate => PPi + AMP + PAN | cytosol | 6.3.2.1 | peg.2246 | -

Subsystem: beta-Alanine metabolism